A KEGG organism pathway
Organism: Chlamydia psittaci 01DC12 (Prokaryotes > Bacteria > Chlamydiota > Chlamydia)
Genes are placed on KEGG's reference pathway by orthology. The organism may not use every step.

## Reactions
Cys-Gly => Glycine + L-Cysteine. Cys-Gly + H2O <=> L-Cysteine + Glycine (R00899, EC 3.4.11.1). Catalysed by leucyl aminopeptidase: BN356_4071.
R-S-Cysteinylglycine => S-Substituted L-cysteine + Glycine. R-S-Cysteinylglycine + H2O <=> S-Substituted L-cysteine + Glycine (R04951, EC 3.4.11.1). Catalysed by leucyl aminopeptidase: BN356_4071.
NADP+ => NADPH. 6-Phospho-D-gluconate + NADP+ <=> D-Ribulose 5-phosphate + CO2 + NADPH + H+ (R01528, EC 1.1.1.44). Catalysed by 6-phosphogluconate dehydrogenase: gnd (BN356_4281).
NADP+ => NADPH. beta-D-Glucose 6-phosphate + NADP+ <=> D-Glucono-1,5-lactone 6-phosphate + NADPH + H+ (R02736, EC 1.1.1.363, 1.1.1.49). Catalysed by glucose-6-phosphate 1-dehydrogenase: zwf (BN356_5371).

Name of this pathway: Glutathione metabolism - Chlamydia psittaci 01DC12
KEGG pathway cpsd00480
Class: Metabolism > Metabolism of other amino acids
